Pathway: Metabolic pathways - Mucilaginibacter ginsenosidivorax (part 1 of 8)
KEGG pathway mgk01100
Organism: Mucilaginibacter ginsenosidivorax (Prokaryotes > Bacteria > Bacteroidota > Mucilaginibacter)
Derived from the reference map by orthology, which does not show that the pathway is active here.
Class: Pathway map

Fatty acid biosynthesis, elongation (module M00083, complete in this genome)
1) Acetyl-[acyl-carrier protein] + Malonyl-[acyl-carrier protein] <=> Acetoacetyl-[acp]. Acetyl-[acyl-carrier protein] + Malonyl-[acyl-carrier protein] <=> Acetoacetyl-[acp] + CO2 + Acyl-carrier protein (R04355, EC 2.3.1.179, 2.3.1.41). Catalysed by 3-oxoacyl-[acyl-carrier-protein] synthase I: FSB76_12340, FSB76_12435, FSB76_12445, FSB76_12525; 3-oxoacyl-[acyl-carrier-protein] synthase II: fabF (FSB76_15275).
2) Acetoacetyl-[acp] <=> (3R)-3-Hydroxybutanoyl-[acyl-carrier protein]. (3R)-3-Hydroxybutanoyl-[acyl-carrier protein] + NADP+ <=> Acetoacetyl-[acp] + NADPH + H+ (R04533, EC 1.1.1.100). Catalysed by 3-oxoacyl-[acyl-carrier protein] reductase: FSB76_01295, FSB76_01365, fabG (FSB76_05555), FSB76_08025, FSB76_09095, fabG (FSB76_12335), FSB76_16325, FSB76_16695, FSB76_20685, FSB76_31835.
3) (3R)-3-Hydroxybutanoyl-[acyl-carrier protein] <=> But-2-enoyl-[acyl-carrier protein]. (3R)-3-Hydroxybutanoyl-[acyl-carrier protein] <=> But-2-enoyl-[acyl-carrier protein] + H2O (R04428, EC 4.2.1.59). Catalysed by 3-hydroxyacyl-[acyl-carrier-protein] dehydratase: FSB76_12385, FSB76_12520; UDP-3-O-[3-hydroxymyristoyl] N-acetylglucosamine deacetylase / 3-hydroxyacyl-[acyl-carrier-protein] dehydratase: FSB76_14625.
4) But-2-enoyl-[acyl-carrier protein] <=> Butyryl-[acp]. Butyryl-[acp] + NAD+ <=> But-2-enoyl-[acyl-carrier protein] + NADH + H+ (R04429, EC 1.3.1.9). Catalysed by enoyl-[acyl-carrier protein] reductase I: FSB76_18755. Alternatively: Butyryl-[acp] + NADP+ <=> But-2-enoyl-[acyl-carrier protein] + NADPH + H+ (R04430, EC 1.3.1.10, 1.3.1.104). Catalysed by enoyl-[acyl-carrier protein] reductase I: FSB76_18755; enoyl-[acyl-carrier protein] reductase III: FSB76_12515.
5) Butyryl-[acp] + Malonyl-[acyl-carrier protein] <=> 3-Oxohexanoyl-[acp]. Butyryl-[acp] + Malonyl-[acyl-carrier protein] <=> 3-Oxohexanoyl-[acp] + CO2 + Acyl-carrier protein (R04952, EC 2.3.1.179, 2.3.1.41). Catalysed by 3-oxoacyl-[acyl-carrier-protein] synthase I: FSB76_12340, FSB76_12435, FSB76_12445, FSB76_12525; 3-oxoacyl-[acyl-carrier-protein] synthase II: fabF.
6) 3-Oxohexanoyl-[acp] <=> (3R)-3-Hydroxyhexanoyl-[acyl-carrier protein]. (3R)-3-Hydroxyhexanoyl-[acyl-carrier protein] + NADP+ <=> 3-Oxohexanoyl-[acp] + NADPH + H+ (R04953, EC 1.1.1.100). Catalysed by 3-oxoacyl-[acyl-carrier protein] reductase: FSB76_01295, FSB76_01365, fabG, FSB76_08025, FSB76_09095, FSB76_16325, FSB76_16695, FSB76_20685, FSB76_31835.
7) (3R)-3-Hydroxyhexanoyl-[acyl-carrier protein] <=> trans-Hex-2-enoyl-[acp]. (3R)-3-Hydroxyhexanoyl-[acyl-carrier protein] <=> trans-Hex-2-enoyl-[acp] + H2O (R04954, EC 4.2.1.59). Catalysed by 3-hydroxyacyl-[acyl-carrier-protein] dehydratase: FSB76_12385, FSB76_12520; UDP-3-O-[3-hydroxymyristoyl] N-acetylglucosamine deacetylase / 3-hydroxyacyl-[acyl-carrier-protein] dehydratase: FSB76_14625.
8) trans-Hex-2-enoyl-[acp] <=> Hexanoyl-[acp]. Hexanoyl-[acp] + NAD+ <=> trans-Hex-2-enoyl-[acp] + NADH + H+ (R04955, EC 1.3.1.9). Catalysed by enoyl-[acyl-carrier protein] reductase I: FSB76_18755. Alternatively: Hexanoyl-[acp] + NADP+ <=> trans-Hex-2-enoyl-[acp] + NADPH + H+ (R04956, EC 1.3.1.10, 1.3.1.104). Catalysed by enoyl-[acyl-carrier protein] reductase I: FSB76_18755; enoyl-[acyl-carrier protein] reductase III: FSB76_12515.
9) Hexanoyl-[acp] + Malonyl-[acyl-carrier protein] <=> 3-Oxooctanoyl-[acp]. Hexanoyl-[acp] + Malonyl-[acyl-carrier protein] <=> 3-Oxooctanoyl-[acp] + CO2 + Acyl-carrier protein (R04957, EC 2.3.1.179, 2.3.1.41). Catalysed by 3-oxoacyl-[acyl-carrier-protein] synthase I: FSB76_12340, FSB76_12435, FSB76_12445, FSB76_12525; 3-oxoacyl-[acyl-carrier-protein] synthase II: fabF.
10) 3-Oxooctanoyl-[acp] <=> (3R)-3-Hydroxyoctanoyl-[acyl-carrier protein]. (3R)-3-Hydroxyoctanoyl-[acyl-carrier protein] + NADP+ <=> 3-Oxooctanoyl-[acp] + NADPH + H+ (R04536, EC 1.1.1.100). Catalysed by 3-oxoacyl-[acyl-carrier protein] reductase: FSB76_01295, FSB76_01365, fabG, FSB76_08025, FSB76_09095, FSB76_16325, FSB76_16695, FSB76_20685, FSB76_31835.
11) (3R)-3-Hydroxyoctanoyl-[acyl-carrier protein] <=> trans-Oct-2-enoyl-[acp]. (3R)-3-Hydroxyoctanoyl-[acyl-carrier protein] <=> trans-Oct-2-enoyl-[acp] + H2O (R04537, EC 4.2.1.59). Catalysed by 3-hydroxyacyl-[acyl-carrier-protein] dehydratase: FSB76_12385, FSB76_12520; UDP-3-O-[3-hydroxymyristoyl] N-acetylglucosamine deacetylase / 3-hydroxyacyl-[acyl-carrier-protein] dehydratase: FSB76_14625.
12) trans-Oct-2-enoyl-[acp] <=> Octanoyl-[acp]. Octanoyl-[acp] + NAD+ <=> trans-Oct-2-enoyl-[acp] + NADH + H+ (R04958, EC 1.3.1.9). Catalysed by enoyl-[acyl-carrier protein] reductase I: FSB76_18755. Alternatively: Octanoyl-[acp] + NADP+ <=> trans-Oct-2-enoyl-[acp] + NADPH + H+ (R04959, EC 1.3.1.10, 1.3.1.104). Catalysed by enoyl-[acyl-carrier protein] reductase I: FSB76_18755; enoyl-[acyl-carrier protein] reductase III: FSB76_12515.
13) Octanoyl-[acp] + Malonyl-[acyl-carrier protein] <=> 3-Oxodecanoyl-[acp]. Octanoyl-[acp] + Malonyl-[acyl-carrier protein] <=> 3-Oxodecanoyl-[acp] + CO2 + Acyl-carrier protein (R04960, EC 2.3.1.179, 2.3.1.41). Catalysed by 3-oxoacyl-[acyl-carrier-protein] synthase I: FSB76_12340, FSB76_12435, FSB76_12445, FSB76_12525; 3-oxoacyl-[acyl-carrier-protein] synthase II: fabF.
14) 3-Oxodecanoyl-[acp] <=> (3R)-3-Hydroxydecanoyl-[acyl-carrier protein]. (3R)-3-Hydroxydecanoyl-[acyl-carrier protein] + NADP+ <=> 3-Oxodecanoyl-[acp] + NADPH (R04534, EC 1.1.1.100). Catalysed by 3-oxoacyl-[acyl-carrier protein] reductase: FSB76_01295, FSB76_01365, fabG, FSB76_08025, FSB76_09095, FSB76_16325, FSB76_16695, FSB76_20685, FSB76_31835.
15) (3R)-3-Hydroxydecanoyl-[acyl-carrier protein] <=> trans-Dec-2-enoyl-[acp]. (3R)-3-Hydroxydecanoyl-[acyl-carrier protein] <=> trans-Dec-2-enoyl-[acp] + H2O (R04535, EC 4.2.1.59). Catalysed by 3-hydroxyacyl-[acyl-carrier-protein] dehydratase: FSB76_12385, FSB76_12520; UDP-3-O-[3-hydroxymyristoyl] N-acetylglucosamine deacetylase / 3-hydroxyacyl-[acyl-carrier-protein] dehydratase: FSB76_14625.
16) trans-Dec-2-enoyl-[acp] <=> Decanoyl-[acp]. Decanoyl-[acp] + NAD+ <=> trans-Dec-2-enoyl-[acp] + NADH + H+ (R04961, EC 1.3.1.9). Catalysed by enoyl-[acyl-carrier protein] reductase I: FSB76_18755. Alternatively: Decanoyl-[acp] + NADP+ <=> trans-Dec-2-enoyl-[acp] + NADPH + H+ (R04962, EC 1.3.1.10, 1.3.1.104). Catalysed by enoyl-[acyl-carrier protein] reductase I: FSB76_18755; enoyl-[acyl-carrier protein] reductase III: FSB76_12515.
17) Decanoyl-[acp] + Malonyl-[acyl-carrier protein] <=> 3-Oxododecanoyl-[acp]. Decanoyl-[acp] + Malonyl-[acyl-carrier protein] <=> 3-Oxododecanoyl-[acp] + CO2 + Acyl-carrier protein (R04963, EC 2.3.1.179, 2.3.1.41). Catalysed by 3-oxoacyl-[acyl-carrier-protein] synthase I: FSB76_12340, FSB76_12435, FSB76_12445, FSB76_12525; 3-oxoacyl-[acyl-carrier-protein] synthase II: fabF.
18) 3-Oxododecanoyl-[acp] <=> (3R)-3-Hydroxydodecanoyl-[acyl-carrier protein]. (3R)-3-Hydroxydodecanoyl-[acyl-carrier protein] + NADP+ <=> 3-Oxododecanoyl-[acp] + NADPH + H+ (R04964, EC 1.1.1.100). Catalysed by 3-oxoacyl-[acyl-carrier protein] reductase: FSB76_01295, FSB76_01365, fabG, FSB76_08025, FSB76_09095, FSB76_16325, FSB76_16695, FSB76_20685, FSB76_31835.
19) (3R)-3-Hydroxydodecanoyl-[acyl-carrier protein] <=> trans-Dodec-2-enoyl-[acp]. (3R)-3-Hydroxydodecanoyl-[acyl-carrier protein] <=> trans-Dodec-2-enoyl-[acp] + H2O (R04965, EC 4.2.1.59). Catalysed by 3-hydroxyacyl-[acyl-carrier-protein] dehydratase: FSB76_12385, FSB76_12520; UDP-3-O-[3-hydroxymyristoyl] N-acetylglucosamine deacetylase / 3-hydroxyacyl-[acyl-carrier-protein] dehydratase: FSB76_14625.
20) trans-Dodec-2-enoyl-[acp] <=> Dodecanoyl-[acyl-carrier protein]. Dodecanoyl-[acyl-carrier protein] + NAD+ <=> trans-Dodec-2-enoyl-[acp] + NADH + H+ (R04724, EC 1.3.1.9). Catalysed by enoyl-[acyl-carrier protein] reductase I: FSB76_18755. Alternatively: Dodecanoyl-[acyl-carrier protein] + NADP+ <=> trans-Dodec-2-enoyl-[acp] + NADPH + H+ (R04725, EC 1.3.1.10, 1.3.1.104). Catalysed by enoyl-[acyl-carrier protein] reductase I: FSB76_18755; enoyl-[acyl-carrier protein] reductase III: FSB76_12515.
21) Dodecanoyl-[acyl-carrier protein] + Malonyl-[acyl-carrier protein] <=> 3-Oxotetradecanoyl-[acp]. Dodecanoyl-[acyl-carrier protein] + Malonyl-[acyl-carrier protein] <=> 3-Oxotetradecanoyl-[acp] + CO2 + Acyl-carrier protein (R04726, EC 2.3.1.179, 2.3.1.41). Catalysed by 3-oxoacyl-[acyl-carrier-protein] synthase I: FSB76_12340, FSB76_12435, FSB76_12445, FSB76_12525; 3-oxoacyl-[acyl-carrier-protein] synthase II: fabF.
22) 3-Oxotetradecanoyl-[acp] <=> (3R)-3-Hydroxytetradecanoyl-[acyl-carrier protein]. (3R)-3-Hydroxytetradecanoyl-[acyl-carrier protein] + NADP+ <=> 3-Oxotetradecanoyl-[acp] + NADPH + H+ (R04566, EC 1.1.1.100). Catalysed by 3-oxoacyl-[acyl-carrier protein] reductase: FSB76_01295, FSB76_01365, fabG, FSB76_08025, FSB76_09095, FSB76_16325, FSB76_16695, FSB76_20685, FSB76_31835.
23) (3R)-3-Hydroxytetradecanoyl-[acyl-carrier protein] <=> trans-Tetradec-2-enoyl-[acp]. (3R)-3-Hydroxytetradecanoyl-[acyl-carrier protein] <=> trans-Tetradec-2-enoyl-[acp] + H2O (R04568, EC 4.2.1.59). Catalysed by 3-hydroxyacyl-[acyl-carrier-protein] dehydratase: FSB76_12385, FSB76_12520; UDP-3-O-[3-hydroxymyristoyl] N-acetylglucosamine deacetylase / 3-hydroxyacyl-[acyl-carrier-protein] dehydratase: FSB76_14625.
24) trans-Tetradec-2-enoyl-[acp] <=> Tetradecanoyl-[acp]. Tetradecanoyl-[acp] + NAD+ <=> trans-Tetradec-2-enoyl-[acp] + NADH + H+ (R04966, EC 1.3.1.9). Catalysed by enoyl-[acyl-carrier protein] reductase I: FSB76_18755. Alternatively: Tetradecanoyl-[acp] + NADP+ <=> trans-Tetradec-2-enoyl-[acp] + NADPH + H+ (R04967, EC 1.3.1.10, 1.3.1.104). Catalysed by enoyl-[acyl-carrier protein] reductase I: FSB76_18755; enoyl-[acyl-carrier protein] reductase III: FSB76_12515.
25) Tetradecanoyl-[acp] + Malonyl-[acyl-carrier protein] <=> 3-Oxohexadecanoyl-[acp]. Tetradecanoyl-[acp] + Malonyl-[acyl-carrier protein] <=> 3-Oxohexadecanoyl-[acp] + CO2 + Acyl-carrier protein (R04968, EC 2.3.1.179, 2.3.1.41). Catalysed by 3-oxoacyl-[acyl-carrier-protein] synthase I: FSB76_12340, FSB76_12435, FSB76_12445, FSB76_12525; 3-oxoacyl-[acyl-carrier-protein] synthase II: fabF.
26) 3-Oxohexadecanoyl-[acp] <=> (3R)-3-Hydroxypalmitoyl-[acyl-carrier protein]. (3R)-3-Hydroxypalmitoyl-[acyl-carrier protein] + NADP+ <=> 3-Oxohexadecanoyl-[acp] + NADPH + H+ (R04543, EC 1.1.1.100). Catalysed by 3-oxoacyl-[acyl-carrier protein] reductase: FSB76_01295, FSB76_01365, fabG, FSB76_08025, FSB76_09095, FSB76_16325, FSB76_16695, FSB76_20685, FSB76_31835.
27) (3R)-3-Hydroxypalmitoyl-[acyl-carrier protein] <=> trans-Hexadec-2-enoyl-[acp]. (3R)-3-Hydroxypalmitoyl-[acyl-carrier protein] <=> trans-Hexadec-2-enoyl-[acp] + H2O (R04544, EC 4.2.1.59). Catalysed by 3-hydroxyacyl-[acyl-carrier-protein] dehydratase: FSB76_12385, FSB76_12520; UDP-3-O-[3-hydroxymyristoyl] N-acetylglucosamine deacetylase / 3-hydroxyacyl-[acyl-carrier-protein] dehydratase: FSB76_14625.
28) trans-Hexadec-2-enoyl-[acp] <=> Hexadecanoyl-[acp]. Hexadecanoyl-[acp] + NAD+ <=> trans-Hexadec-2-enoyl-[acp] + NADH + H+ (R04969, EC 1.3.1.9). Catalysed by enoyl-[acyl-carrier protein] reductase I: FSB76_18755. Alternatively: Hexadecanoyl-[acp] + NADP+ <=> trans-Hexadec-2-enoyl-[acp] + NADPH + H+ (R04970, EC 1.3.1.10, 1.3.1.104). Catalysed by enoyl-[acyl-carrier protein] reductase I: FSB76_18755; enoyl-[acyl-carrier protein] reductase III: FSB76_12515.

Tetrahydrofolate biosynthesis, GTP => THF (module M00126, complete in this genome)
1) GTP <=> Formamidopyrimidine nucleoside triphosphate. GTP + H2O <=> Formamidopyrimidine nucleoside triphosphate (R00428, EC 3.5.4.16). Catalysed by GTP cyclohydrolase IA: folE (FSB76_13655).
2) Formamidopyrimidine nucleoside triphosphate <=> 2,5-Diaminopyrimidine nucleoside triphosphate. Formamidopyrimidine nucleoside triphosphate + H2O <=> 2,5-Diaminopyrimidine nucleoside triphosphate + Formate (R05046, EC 3.5.4.16). Catalysed by GTP cyclohydrolase IA: folE.
3) 2,5-Diaminopyrimidine nucleoside triphosphate <=> 2,5-Diamino-6-(5'-triphosphoryl-3',4'-trihydroxy-2'-oxopentyl)-amino-4-oxopyrimidine (R05048, EC 3.5.4.16). Catalysed by GTP cyclohydrolase IA: folE.
4) 2,5-Diamino-6-(5'-triphosphoryl-3',4'-trihydroxy-2'-oxopentyl)-amino-4-oxopyrimidine <=> 7,8-Dihydroneopterin 3'-triphosphate. 7,8-Dihydroneopterin 3'-triphosphate + H2O <=> 2,5-Diamino-6-(5'-triphosphoryl-3',4'-trihydroxy-2'-oxopentyl)-amino-4-oxopyrimidine (R04639, EC 3.5.4.16). Catalysed by GTP cyclohydrolase IA: folE.
5) 7,8-Dihydroneopterin 3'-triphosphate <=> Dihydroneopterin phosphate. Reaction R04638. No gene is listed for this step.
6) Dihydroneopterin phosphate <=> 7,8-Dihydroneopterin. Reaction R04621. No gene is listed for this step.
* Alternative to steps 5-6: 7,8-Dihydroneopterin 3'-triphosphate <=> 7,8-Dihydroneopterin. 7,8-Dihydroneopterin 3'-triphosphate + 3 H2O <=> 7,8-Dihydroneopterin + 3 Orthophosphate (R04620, EC 3.1.3.1). Catalysed by alkaline phosphatase: FSB76_23230.
7) 7,8-Dihydroneopterin <=> 6-(Hydroxymethyl)-7,8-dihydropterin. 7,8-Dihydroneopterin <=> Glycolaldehyde + 6-(Hydroxymethyl)-7,8-dihydropterin (R03504, EC 4.1.2.25). Catalysed by 7,8-dihydroneopterin aldolase/epimerase/oxygenase: folB (FSB76_30330).
8) 6-(Hydroxymethyl)-7,8-dihydropterin <=> 6-Hydroxymethyl-7,8-dihydropterin diphosphate. ATP + 6-(Hydroxymethyl)-7,8-dihydropterin <=> AMP + 6-Hydroxymethyl-7,8-dihydropterin diphosphate (R03503, EC 2.7.6.3). Catalysed by 2-amino-4-hydroxy-6-hydroxymethyldihydropteridine diphosphokinase: folK (FSB76_03100).
9) From the product of step 7: 6-(Hydroxymethyl)-7,8-dihydropterin <=> Dihydropteroate. 6-(Hydroxymethyl)-7,8-dihydropterin + 4-Aminobenzoate <=> Dihydropteroate + H2O (R03066, EC 2.5.1.15). Catalysed by dihydropteroate synthase: folP (FSB76_11225).
10) From the product of step 8: 6-Hydroxymethyl-7,8-dihydropterin diphosphate <=> Dihydropteroate. 6-Hydroxymethyl-7,8-dihydropterin diphosphate + 4-Aminobenzoate <=> Diphosphate + Dihydropteroate (R03067, EC 2.5.1.15). Catalysed by dihydropteroate synthase: folP.
11) Dihydropteroate <=> Dihydrofolate. ATP + Dihydropteroate + L-Glutamate <=> ADP + Orthophosphate + Dihydrofolate (R02237, EC 6.3.2.12, 6.3.2.17). Catalysed by dihydrofolate synthase / folylpolyglutamate synthase: FSB76_06850.
12) Dihydrofolate <=> Tetrahydrofolate. Tetrahydrofolate + NAD+ <=> Dihydrofolate + NADH + H+ (R00936, EC 1.5.1.3). Catalysed by dihydrofolate reductase: FSB76_04700. Alternatively: Tetrahydrofolate + NADP+ <=> Dihydrofolate + NADPH + H+ (R00939, EC 1.5.1.3). Catalysed by dihydrofolate reductase: FSB76_04700.

Pentose phosphate pathway (Pentose phosphate cycle) (module M00004, complete in this genome)
1) beta-D-Glucose 6-phosphate <=> D-Glucono-1,5-lactone 6-phosphate. beta-D-Glucose 6-phosphate + NADP+ <=> D-Glucono-1,5-lactone 6-phosphate + NADPH + H+ (R02736, EC 1.1.1.363, 1.1.1.49). Catalysed by glucose-6-phosphate 1-dehydrogenase: zwf (FSB76_16280). Alternatively: beta-D-Glucose 6-phosphate + NAD+ <=> D-Glucono-1,5-lactone 6-phosphate + NADH + H+ (R10907, EC 1.1.1.363). Catalysed by glucose-6-phosphate 1-dehydrogenase: zwf.
2) D-Glucono-1,5-lactone 6-phosphate <=> 6-Phospho-D-gluconate. D-Glucono-1,5-lactone 6-phosphate + H2O <=> 6-Phospho-D-gluconate (R02035, EC 3.1.1.31). Catalysed by 6-phosphogluconolactonase: pgl (FSB76_16285); 6-phosphogluconolactonase: FSB76_14905.
3) 6-Phospho-D-gluconate <=> D-Ribulose 5-phosphate. 6-Phospho-D-gluconate + NADP+ <=> D-Ribulose 5-phosphate + CO2 + NADPH + H+ (R01528, EC 1.1.1.44). Catalysed by 6-phosphogluconate dehydrogenase: gndA (FSB76_16275). Alternatively: 6-Phospho-D-gluconate + NAD+ <=> D-Ribulose 5-phosphate + CO2 + NADH + H+ (R10221, EC 1.1.1.343). Catalysed by 6-phosphogluconate dehydrogenase: gndA.
4) D-Ribulose 5-phosphate <=> D-Xylulose 5-phosphate (R01529, EC 5.1.3.1). Catalysed by ribulose-phosphate 3-epimerase: FSB76_31515.
5) From the product of step 3: D-Ribulose 5-phosphate <=> D-Ribose 5-phosphate. D-Ribose 5-phosphate <=> D-Ribulose 5-phosphate (R01056, EC 5.3.1.6). Catalysed by ribose 5-phosphate isomerase A: rpiA (FSB76_16260), rpiA (FSB76_23205); ribose 5-phosphate isomerase B: rpiB (FSB76_15215).
6) D-Ribose 5-phosphate + D-Xylulose 5-phosphate <=> Sedoheptulose 7-phosphate + D-Glyceraldehyde 3-phosphate. Sedoheptulose 7-phosphate + D-Glyceraldehyde 3-phosphate <=> D-Ribose 5-phosphate + D-Xylulose 5-phosphate (R01641, EC 2.2.1.1). Catalysed by transketolase: FSB76_03670, FSB76_03675, tkt (FSB76_16255), FSB76_20110, FSB76_20115.
7) Sedoheptulose 7-phosphate + D-Glyceraldehyde 3-phosphate <=> D-Erythrose 4-phosphate + D-Fructose 6-phosphate (R08575, EC 2.2.1.2). Catalysed by transaldolase: tal (FSB76_16265).
8) D-Erythrose 4-phosphate + D-Xylulose 5-phosphate <=> D-Fructose 6-phosphate + D-Glyceraldehyde 3-phosphate. D-Fructose 6-phosphate + D-Glyceraldehyde 3-phosphate <=> D-Erythrose 4-phosphate + D-Xylulose 5-phosphate (R01067, EC 2.2.1.1). Catalysed by transketolase: FSB76_03670, FSB76_03675, tkt, FSB76_20110, FSB76_20115.
9) D-Fructose 6-phosphate <=> alpha-D-Glucose 6-phosphate. alpha-D-Glucose 6-phosphate <=> D-Fructose 6-phosphate (R13199, EC 5.3.1.9). Catalysed by glucose-6-phosphate isomerase: FSB76_09035.
10) alpha-D-Glucose 6-phosphate <=> beta-D-Glucose 6-phosphate (R02739, EC 5.3.1.9). Catalysed by glucose-6-phosphate isomerase: FSB76_09035.

Valine/isoleucine biosynthesis, pyruvate => valine / 2-oxobutanoate => isoleucine (module M00019, complete in this genome)
1) Pyruvate <=> (S)-2-Acetolactate. (S)-2-Acetolactate + CO2 <=> 2 Pyruvate (R00226, EC 2.2.1.6). Catalysed by acetolactate synthase I/II/III large subunit: ilvB (FSB76_07380); acetolactate synthase I/III small subunit: ilvN (FSB76_07375).
2) (S)-2-Acetolactate <=> 3-Hydroxy-3-methyl-2-oxobutanoic acid (R05071, EC 1.1.1.86). Catalysed by ketol-acid reductoisomerase: ilvC (FSB76_07370).
3) 3-Hydroxy-3-methyl-2-oxobutanoic acid => (R)-2,3-Dihydroxy-3-methylbutanoate. (R)-2,3-Dihydroxy-3-methylbutanoate + NADP+ <=> 3-Hydroxy-3-methyl-2-oxobutanoic acid + NADPH + H+ (R04440, EC 1.1.1.86). Catalysed by ketol-acid reductoisomerase: ilvC.
* Alternative to steps 2-3: (S)-2-Acetolactate => (R)-2,3-Dihydroxy-3-methylbutanoate. (R)-2,3-Dihydroxy-3-methylbutanoate + NADP+ <=> (S)-2-Acetolactate + NADPH + H+ (R04439, EC 1.1.1.86). Catalysed by ketol-acid reductoisomerase: ilvC.
4) (R)-2,3-Dihydroxy-3-methylbutanoate <=> 3-Methyl-2-oxobutanoic acid. (R)-2,3-Dihydroxy-3-methylbutanoate <=> 3-Methyl-2-oxobutanoic acid + H2O (R04441, EC 4.2.1.9). Catalysed by dihydroxy-acid dehydratase: ilvD (FSB76_07385).
5) 3-Methyl-2-oxobutanoic acid <=> L-Valine. L-Valine + 2-Oxoglutarate <=> 3-Methyl-2-oxobutanoic acid + L-Glutamate (R01214, EC 2.6.1.42). Catalysed by branched-chain amino acid aminotransferase: FSB76_06210, FSB76_18720.
6) New starting compound: 2-Oxobutanoate <=> (S)-2-Aceto-2-hydroxybutanoate. Pyruvate + 2-Oxobutanoate <=> (S)-2-Aceto-2-hydroxybutanoate + CO2 (R08648, EC 2.2.1.6). Catalysed by acetolactate synthase I/II/III large subunit: ilvB; acetolactate synthase I/III small subunit: ilvN.
7) (S)-2-Aceto-2-hydroxybutanoate <=> (R)-3-Hydroxy-3-methyl-2-oxopentanoate (R05069, EC 1.1.1.86). Catalysed by ketol-acid reductoisomerase: ilvC.
8) (R)-3-Hydroxy-3-methyl-2-oxopentanoate => (R)-2,3-Dihydroxy-3-methylpentanoate. (R)-2,3-Dihydroxy-3-methylpentanoate + NADP+ <=> (R)-3-Hydroxy-3-methyl-2-oxopentanoate + NADPH + H+ (R05068, EC 1.1.1.86). Catalysed by ketol-acid reductoisomerase: ilvC.
9) (R)-2,3-Dihydroxy-3-methylpentanoate <=> (S)-3-Methyl-2-oxopentanoic acid. (R)-2,3-Dihydroxy-3-methylpentanoate <=> (S)-3-Methyl-2-oxopentanoic acid + H2O (R05070, EC 4.2.1.9). Catalysed by dihydroxy-acid dehydratase: ilvD.
10) (S)-3-Methyl-2-oxopentanoic acid <=> L-Isoleucine. L-Isoleucine + 2-Oxoglutarate <=> (S)-3-Methyl-2-oxopentanoic acid + L-Glutamate (R02199, EC 2.6.1.42). Catalysed by branched-chain amino acid aminotransferase: FSB76_06210, FSB76_18720.

De novo purine biosynthesis, PRPP + glutamine => IMP (module M00048, complete in this genome)
1) 5-Phospho-alpha-D-ribose 1-diphosphate + L-Glutamine <=> 5-Phosphoribosylamine. 5-Phosphoribosylamine + Diphosphate + L-Glutamate <=> L-Glutamine + 5-Phospho-alpha-D-ribose 1-diphosphate + H2O (R01072, EC 2.4.2.14). Catalysed by amidophosphoribosyltransferase: FSB76_20365.
2) 5-Phosphoribosylamine <=> 5'-Phosphoribosylglycinamide. ATP + 5-Phosphoribosylamine + Glycine <=> ADP + Orthophosphate + 5'-Phosphoribosylglycinamide (R04144, EC 6.3.4.13). Catalysed by phosphoribosylamine---glycine ligase: purD (FSB76_10525).
3) 5'-Phosphoribosylglycinamide <=> 5'-Phosphoribosyl-N-formylglycinamide. 10-Formyltetrahydrofolate + 5'-Phosphoribosylglycinamide <=> Tetrahydrofolate + 5'-Phosphoribosyl-N-formylglycinamide (R04325, EC 2.1.2.2). Catalysed by phosphoribosylglycinamide formyltransferase 1: purN (FSB76_05655).
4) 5'-Phosphoribosyl-N-formylglycinamide <=> 2-(Formamido)-N1-(5'-phosphoribosyl)acetamidine. ATP + 5'-Phosphoribosyl-N-formylglycinamide + L-Glutamine + H2O <=> ADP + Orthophosphate + 2-(Formamido)-N1-(5'-phosphoribosyl)acetamidine + L-Glutamate (R04463, EC 6.3.5.3). Catalysed by phosphoribosylformylglycinamidine synthase subunit PurS: purS (FSB76_03090); phosphoribosylformylglycinamidine synthase subunit PurQ / glutaminase: purQ (FSB76_17710); phosphoribosylformylglycinamidine synthase subunit PurL: purL (FSB76_27150).
5) 2-(Formamido)-N1-(5'-phosphoribosyl)acetamidine <=> Aminoimidazole ribotide. ATP + 2-(Formamido)-N1-(5'-phosphoribosyl)acetamidine <=> ADP + Orthophosphate + Aminoimidazole ribotide (R04208, EC 6.3.3.1). Catalysed by phosphoribosylformylglycinamidine cyclo-ligase: FSB76_25855.
6) Aminoimidazole ribotide <=> 5-Carboxyamino-1-(5-phospho-D-ribosyl)imidazole. ATP + Aminoimidazole ribotide + HCO3- <=> ADP + Orthophosphate + 5-Carboxyamino-1-(5-phospho-D-ribosyl)imidazole (R07404, EC 6.3.4.18). Catalysed by 5-(carboxyamino)imidazole ribonucleotide synthase: FSB76_25700.
7) 5-Carboxyamino-1-(5-phospho-D-ribosyl)imidazole <=> 1-(5-Phospho-D-ribosyl)-5-amino-4-imidazolecarboxylate (R07405, EC 5.4.99.18). Catalysed by 5-(carboxyamino)imidazole ribonucleotide mutase: purE (FSB76_25705).
8) 1-(5-Phospho-D-ribosyl)-5-amino-4-imidazolecarboxylate <=> 1-(5'-Phosphoribosyl)-5-amino-4-(N-succinocarboxamide)-imidazole. ATP + 1-(5-Phospho-D-ribosyl)-5-amino-4-imidazolecarboxylate + L-Aspartate <=> ADP + Orthophosphate + 1-(5'-Phosphoribosyl)-5-amino-4-(N-succinocarboxamide)-imidazole (R04591, EC 6.3.2.6). Catalysed by phosphoribosylaminoimidazole-succinocarboxamide synthase: FSB76_31475.
9) 1-(5'-Phosphoribosyl)-5-amino-4-(N-succinocarboxamide)-imidazole <=> 1-(5'-Phosphoribosyl)-5-amino-4-imidazolecarboxamide. 1-(5'-Phosphoribosyl)-5-amino-4-(N-succinocarboxamide)-imidazole <=> Fumarate + 1-(5'-Phosphoribosyl)-5-amino-4-imidazolecarboxamide (R04559, EC 4.3.2.2). Catalysed by adenylosuccinate lyase: purB (FSB76_00780).
10) 1-(5'-Phosphoribosyl)-5-amino-4-imidazolecarboxamide <=> 1-(5'-Phosphoribosyl)-5-formamido-4-imidazolecarboxamide. 10-Formyltetrahydrofolate + 1-(5'-Phosphoribosyl)-5-amino-4-imidazolecarboxamide <=> Tetrahydrofolate + 1-(5'-Phosphoribosyl)-5-formamido-4-imidazolecarboxamide (R04560, EC 2.1.2.3). Catalysed by phosphoribosylaminoimidazolecarboxamide formyltransferase / IMP cyclohydrolase: purH (FSB76_05560).
11) 1-(5'-Phosphoribosyl)-5-formamido-4-imidazolecarboxamide <=> IMP. IMP + H2O <=> 1-(5'-Phosphoribosyl)-5-formamido-4-imidazolecarboxamide (R01127, EC 3.5.4.10). Catalysed by phosphoribosylaminoimidazolecarboxamide formyltransferase / IMP cyclohydrolase: purH.

Histidine biosynthesis, PRPP => histidine (module M00026, complete in this genome)
1) 5-Phospho-alpha-D-ribose 1-diphosphate <=> 1-(5-Phospho-D-ribosyl)-ATP. 1-(5-Phospho-D-ribosyl)-ATP + Diphosphate <=> ATP + 5-Phospho-alpha-D-ribose 1-diphosphate (R01071, EC 2.4.2.17). Catalysed by ATP phosphoribosyltransferase: FSB76_28930.
2) 1-(5-Phospho-D-ribosyl)-ATP <=> Phosphoribosyl-AMP. 1-(5-Phospho-D-ribosyl)-ATP + H2O <=> Phosphoribosyl-AMP + Diphosphate (R04035, EC 3.6.1.31). Catalysed by phosphoribosyl-AMP cyclohydrolase / phosphoribosyl-ATP pyrophosphohydrolase: FSB76_28890.
3) Phosphoribosyl-AMP <=> 5-(5-Phospho-D-ribosylaminoformimino)-1-(5-phosphoribosyl)-imidazole-4-carboxamide. Phosphoribosyl-AMP + H2O <=> 5-(5-Phospho-D-ribosylaminoformimino)-1-(5-phosphoribosyl)-imidazole-4-carboxamide (R04037, EC 3.5.4.19). Catalysed by phosphoribosyl-AMP cyclohydrolase / phosphoribosyl-ATP pyrophosphohydrolase: FSB76_28890.
4) 5-(5-Phospho-D-ribosylaminoformimino)-1-(5-phosphoribosyl)-imidazole-4-carboxamide <=> N-(5'-Phospho-D-1'-ribulosylformimino)-5-amino-1-(5''-phospho-D-ribosyl)-4-imidazolecarboxamide (R04640, EC 5.3.1.16). Catalysed by phosphoribosylformimino-5-aminoimidazole carboxamide ribotide isomerase: FSB76_28905.
5) N-(5'-Phospho-D-1'-ribulosylformimino)-5-amino-1-(5''-phospho-D-ribosyl)-4-imidazolecarboxamide <=> D-erythro-1-(Imidazol-4-yl)glycerol 3-phosphate. N-(5'-Phospho-D-1'-ribulosylformimino)-5-amino-1-(5''-phospho-D-ribosyl)-4-imidazolecarboxamide + L-Glutamine <=> D-erythro-1-(Imidazol-4-yl)glycerol 3-phosphate + 1-(5'-Phosphoribosyl)-5-amino-4-imidazolecarboxamide + L-Glutamate (R04558, EC 4.3.2.10). Catalysed by imidazole glycerol-phosphate synthase subunit HisF: hisF (FSB76_28900); imidazole glycerol-phosphate synthase subunit HisH: hisH (FSB76_28910).
6) D-erythro-1-(Imidazol-4-yl)glycerol 3-phosphate <=> 3-(Imidazol-4-yl)-2-oxopropyl phosphate. D-erythro-1-(Imidazol-4-yl)glycerol 3-phosphate <=> 3-(Imidazol-4-yl)-2-oxopropyl phosphate + H2O (R03457, EC 4.2.1.19). Catalysed by imidazoleglycerol-phosphate dehydratase / histidinol-phosphatase: hisB (FSB76_28915).
7) 3-(Imidazol-4-yl)-2-oxopropyl phosphate <=> L-Histidinol phosphate. L-Histidinol phosphate + 2-Oxoglutarate <=> 3-(Imidazol-4-yl)-2-oxopropyl phosphate + L-Glutamate (R03243, EC 2.6.1.9). Catalysed by histidinol-phosphate aminotransferase: FSB76_25795, hisC (FSB76_28920).
8) L-Histidinol phosphate <=> L-Histidinol. L-Histidinol phosphate + H2O <=> L-Histidinol + Orthophosphate (R03013, EC 3.1.3.15). Catalysed by imidazoleglycerol-phosphate dehydratase / histidinol-phosphatase: hisB.
9) L-Histidinol <=> L-Histidinal. L-Histidinol + NAD+ <=> L-Histidinal + NADH + H+ (R03012, EC 1.1.1.23). Catalysed by histidinol dehydrogenase: hisD (FSB76_28925).
10) L-Histidinal <=> L-Histidine. L-Histidinal + H2O + NAD+ <=> L-Histidine + NADH + H+ (R01163, EC 1.1.1.23). Catalysed by histidinol dehydrogenase: hisD.

Glycolysis (Embden-Meyerhof pathway), glucose => pyruvate (module M00001, complete in this genome)
1) alpha-D-Glucose <=> alpha-D-Glucose 6-phosphate. Polyphosphate + alpha-D-Glucose <=> Polyphosphate + alpha-D-Glucose 6-phosphate (R02189, EC 2.7.1.63). Catalysed by polyphosphate glucokinase: FSB76_16250.
2) alpha-D-Glucose 6-phosphate <=> D-Fructose 6-phosphate. Reaction R13199 (FSB76_09035), as in step 9 of module M00004.
3) D-Fructose 6-phosphate <=> D-Fructose 1,6-bisphosphate. ATP + D-Fructose 6-phosphate <=> ADP + D-Fructose 1,6-bisphosphate (R00756, EC 2.7.1.11). Catalysed by 6-phosphofructokinase 1: pfkA (FSB76_13155), pfkA (FSB76_20830).
4) D-Fructose 1,6-bisphosphate <=> Glycerone phosphate + D-Glyceraldehyde 3-phosphate (R01068, EC 4.1.2.13). Catalysed by fructose-bisphosphate aldolase, class I: FSB76_27845; fructose-bisphosphate aldolase, class II: fbaA (FSB76_30550).
5) Glycerone phosphate <=> D-Glyceraldehyde 3-phosphate. D-Glyceraldehyde 3-phosphate <=> Glycerone phosphate (R01015, EC 5.3.1.1). Catalysed by triosephosphate isomerase (TIM): FSB76_28715.
6) D-Glyceraldehyde 3-phosphate <=> 3-Phospho-D-glyceroyl phosphate. D-Glyceraldehyde 3-phosphate + Orthophosphate + NAD+ <=> 3-Phospho-D-glyceroyl phosphate + NADH + H+ (R01061, EC 1.2.1.12). Catalysed by glyceraldehyde 3-phosphate dehydrogenase (phosphorylating): gap (FSB76_19095), gap (FSB76_20820), gap (FSB76_24220).
7) 3-Phospho-D-glyceroyl phosphate <=> 3-Phospho-D-glycerate. ATP + 3-Phospho-D-glycerate <=> ADP + 3-Phospho-D-glyceroyl phosphate (R01512, EC 2.7.2.3). Catalysed by phosphoglycerate kinase: FSB76_19110.
8) 3-Phospho-D-glycerate <=> 2-Phospho-D-glycerate. 2-Phospho-D-glycerate <=> 3-Phospho-D-glycerate (R01518, EC 5.4.2.11, 5.4.2.12). Catalysed by 2,3-bisphosphoglycerate-dependent phosphoglycerate mutase: gpmA (FSB76_30530); 2,3-bisphosphoglycerate-independent phosphoglycerate mutase: FSB76_06335.
